One subsystem of AGORA2 Streptococcus mutans TCI 191, a genome-scale metabolic model of Streptococcus mutans TCI 191, version 2.01: 14 reactions and 23 genes.

reaction | equation | compartment | EC | gene rule | PMID
Fructose-2, 6-Bisphosphate 2-Phosphatase | beta-D-fructofuranose 2,6-bisphosphate(4-) + Water => D-Fructose 6-phosphate + hydrogenphosphate | cytosol | 3.1.3.46 | K9I_RS0105290 or WP_032506286.1 | -
mannitol-1-phosphate 5-dehydrogenase | D-Mannitol 1-phosphate + Nicotinamide adenine dinucleotide <=> D-Fructose 6-phosphate + proton + Nicotinamide adenine dinucleotide - reduced | cytosol | 1.1.1.17 | (WP_002262168.1 or K9I_RS0105165) or (WP_002262168.1 or K9I_RS0105165) | -
Mannose-6-Phosphate Isomerase | D-Mannose 6-phosphate <=> D-Fructose 6-phosphate | cytosol | 5.3.1.8 | K9I_RS0107955 or WP_002271014.1 | -
sorbitol-6-phosphate dehydrogenase | Nicotinamide adenine dinucleotide + D-Sorbitol 6-phosphate <=> D-Fructose 6-phosphate + proton + Nicotinamide adenine dinucleotide - reduced | cytosol | 1.1.1.140 | (K9I_RS0101250 or I6L88_RS07475 [WP_002265311.1]) or (I6L88_RS07475 [WP_002265311.1] or K9I_RS0101250) | -
Fucokinase | ATP + L-fucose => ADP + L-Fucose 1-phosphate + proton | cytosol | 2.7.1.52 | pfkB [WP_002263695.1] or K9I_RS0103755 or K9I_RS0100490 or pfkB [WP_002262019.1] | -
Hexokinase (D-Mannose:ATP) | ATP + D-Mannose => ADP + proton + D-Mannose 6-phosphate | cytosol | 2.7.1.1, 2.7.1.7 | - | -
Alpha-galactosidase (EC 3.2.1.22) | Water + mannotriose (beta-1,4) <=> D-Galactose + Melibiose | cytosol | 3.2.1.22 | K9I_RS0103795 or WP_002265092.1 | -
D-Sorbitol Dehydrogenase (D-Fructose Producing) | Nicotinamide adenine dinucleotide + D-glucitol => D-Fructose + proton + Nicotinamide adenine dinucleotide - reduced | cytosol | 1.1.1.14, 1.1.1.15 | - | -
Hexokinase (D-Fructose:ATP) | ATP + D-Fructose => ADP + D-Fructose 6-phosphate + proton | cytosol | 2.7.1.1, 2.7.1.4 | WP_002268412.1 or K9I_RS0107960 | -
Ketohexokinase | ATP + D-Fructose => ADP + D-Fructose 1-phosphate + proton | cytosol | 2.7.1.3 | K9I_RS0104910 | -
D-Fructose 1-Phosphate D-Glyceraldehyde-3-Phosphate-Lyase | D-Fructose 1-phosphate <=> Dihydroxyacetone phosphate + D-Glyceraldehyde | cytosol | 4.1.2.13 | K9I_RS0100430 | -
Triokinase | ATP + D-Glyceraldehyde => ADP + Glyceraldehyde 3-phosphate + proton | cytosol | 2.7.1.28 | K9I_RS0105485 or WP_019313282.1 | -
xylose isomerase | D-glucose <=> D-Fructose | cytosol | 5.3.1.5 | WP_019313060.1 or K9I_RS0101245 | -
salicylaldehyde:NAD+ oxidoreductase | Water + Nicotinamide adenine dinucleotide + Salicylaldehyde <=> 2 proton + Nicotinamide adenine dinucleotide - reduced + Salicylic acid, o-Hydroxybenzoic acid | cytosol | - | K9I_RS0104260 or WP_002264294.1 | -

Subsystem: Fructose and mannose metabolism